1776047.0 (lanl/friendlyNets): One carbon pool by folate
Organism: Clostridium sp. C105KSO15
10 reactions and 10 genes.
The model file names no subsystems; reactions are grouped by the subsystem or pathway that their identifiers have in BiGG, VMH, KEGG or MetaCyc, so a group may be only a fragment of its pathway.

- NADP + 5-Methyltetrahydrofolate <=> NADPH + 5-10-Methylenetetrahydrofolate + H+ in the cytosol. 5-methyltetrahydrofolate:NADP+ oxidoreductase (EC 1.5.1.20), encoded by WP_089989745.1 or WP_089995686.1.
- NADP + 5-10-Methylenetetrahydrofolate <=> 5-10-Methenyltetrahydrofolate + NADPH in the cytosol. 5,10-methylenetetrahydrofolate:NADP+ oxidoreductase (EC 1.5.1.5), encoded by WP_089988374.1.
- H2O + 5-10-Methenyltetrahydrofolate <=> H+ + 10-Formyltetrahydrofolate in the cytosol. 5,10-Methenyltetrahydrofolate 5-hydrolase(decyclizing) (EC 3.5.4.9), encoded by WP_089988374.1.
- NH3 + 5-10-Methenyltetrahydrofolate => 5-Formiminotetrahydrofolate + 2 H+ in the cytosol. 5-Formiminotetrahydrofolate ammonia-lyase (cyclizing) (EC 4.3.1.4), encoded by WP_089988372.1.
- N-Formyl-GAR + 2 H+ + Tetrahydrofolate <=> GAR + H2O + 5-10-Methenyltetrahydrofolate in the cytosol. rxn03005 (EC 2.1.2.2), encoded by WP_089987723.1.
- H2O + 5-10-Methenyltetrahydrofolate <=> H+ + 5-Formyltetrahydrofolate in the cytosol. S-Aminomethyldihydrolipoylprotein:(6S)-tetrahydrofolate aminomethyltransferase (ammonia-forming) (EC 2.1.2.10), encoded by WP_089988760.1.
- 5-Formyltetrahydrofolate + ATP => ADP + Phosphate + 5-10-Methenyltetrahydrofolate in the cytosol. 5-Formyltetrahydrofolate cyclo-ligase (ADP-forming) (EC 6.3.3.2), encoded by WP_089993300.1.
- ATP + Formate + Tetrahydrofolate => ADP + Phosphate + 10-Formyltetrahydrofolate in the cytosol. Formate:tetrahydrofolate ligase (ADP-forming) (EC 6.3.4.3), encoded by WP_089993191.1.
- NADP + Tetrahydrofolate <=> NADPH + H+ + Dihydrofolate in the cytosol. 5,6,7,8-Tetrahydrofolate:NADP+ oxidoreductase (EC 1.5.1.3), encoded by WP_089990889.1 or WP_089996445.1.
- Dihydrofolate + NADP <=> Folate + NADPH + H+ in the cytosol. Dihydrofolate:NADP+ oxidoreductase (EC 1.5.1.3), encoded by WP_089990889.1 or WP_089996445.1.